Purine metabolism in Bacillus mycoides ATCC 6462
Subsystem of EMBL GEMs Bacillus mycoides ATCC 6462, a genome-scale metabolic model of Bacillus mycoides ATCC 6462. It holds 4 reactions and 5 genes.
The model file names no subsystems; reactions are grouped by the subsystem or pathway that their identifiers have in BiGG, VMH, KEGG or MetaCyc, so a group may be only a fragment of its pathway.

1. Deoxyadenosine kinase (DADNK), EC 2.7.1.76
   ATP + Deoxyadenosine -> ADP + DAMP + H+  (cytosol)
   Genes: EXW63_RS13960 [WP_002009620_1]

2. Deoxyguanosine kinase (DGNSK), EC 2.7.1.113, 2.7.1.145, 2.7.1.74
   ATP + Deoxyguanosine -> ADP + DGMP + H+  (cytosol)
   Genes: WP_002170085.1

3. Gnnuc (GNNUC), EC 3.2.2.8
   Guanosine + H2O -> Guanine + D-Ribose  (cytosol)
   Genes: WP_002126827.1 or WP_003190666.1

4. Nucleoside diphosphate kinase  ATPIDP (NDPK9), EC 2.7.4.6
   ATP + IDP -> ADP + ITP  (cytosol)
   Genes: ndk [WP_000415879_1]